177416.18 (emmamglass/PATHGENN): Tyrosine metabolism
Organism: Francisella tularensis subsp. tularensis SCHU S4
4 reactions and 5 genes.
The model file names no subsystems; reactions are grouped by the subsystem or pathway that their identifiers have in BiGG, VMH, KEGG or MetaCyc, so a group may be only a fragment of its pathway.
Gene identifiers with a prefix, such as ftq:RO31_1018, appear to be sequence matches in KEGG and can belong to other species.

- 3,4-Dihydroxymandelaldehyde + NADH + H+ <=> 3,4-Dihydroxyphenylethyleneglycol + NAD in the cytosol. 3,4-Dihydroxyphenylglycolaldehyde Reductase (EC 1.1.1.1), encoded by ftq:RO31_1018 or ftm:FTM_0472.
- Gentisate + O2 => Maleylpyruvate + H+ in the cytosol. Gentisate:oxygen 1,2-oxidoreductase (decyclizing) (EC 1.13.11.4), encoded by are:AL755_09490.
- 3-Fumarylpyruvate + H2O => Pyruvate + H+ + Fumarate in the cytosol. 3-Fumarylpyruvate Fumarylhydrolase (EC 3.7.1.-, 3.7.1.20, 3.7.1.5), encoded by aswu:HUW51_13045.
- 5-Carboxymethyl-2-hydroxymuconate <=> 5-Carboxy-2-oxohept-3-enedioate in the cytosol. 5-Carboxymethyl-2-Hydroxymuconate Delta2,Delta4-2-Oxo,Delta3-Isomerase (EC 5.3.3.10), encoded by nba:CUN60_02350.